EMBL GEMs Acidipropionibacterium acidipropionici CGMCC 1 2230: Glyoxylate Metabolism
Organism: Acidipropionibacterium acidipropionici CGMCC 1 2230
3 reactions and 3 genes.
The model file names no subsystems; reactions are grouped by the subsystem or pathway that their identifiers have in BiGG, VMH, KEGG or MetaCyc, so a group may be only a fragment of its pathway.

1. Glycerate kinase (GLYCK), EC 2.7.1.31
   ATP + (R)-Glycerate -> 3-Phospho-D-glycerate + ADP + H+  (cytosol)
   Genes: WP_015072009.1 or ASQ49_RS15095

2. Glycolate dehydrogenase (NAD) (GLYCLTDx), EC 1.1.1.79
   Glyoxylate + H+ + Nicotinamide adenine dinucleotide - reduced -> Glycolate + Nicotinamide adenine dinucleotide  (cytosol)
   Genes: ASQ49_RS05855

3. Glycolate dehydrogenase (NADP) (GLYCLTDy), EC 1.1.1.79
   Glyoxylate + H+ + Nicotinamide adenine dinucleotide phosphate - reduced -> Glycolate + Nicotinamide adenine dinucleotide phosphate  (cytosol)
   Genes: ASQ49_RS05855